Fatty acid degradation - Acetobacter pasteurianus IFO 3283-32
KEGG pathway apz00071
Organism: Acetobacter pasteurianus IFO 3283-32 (Prokaryotes > Bacteria > Alphaproteobacteria > Acetobacter)
Derived from the reference map by orthology, which does not show that the pathway is active here.
Class: Metabolism > Lipid metabolism

## Reactions
Primary alcohol <=> Aldehyde. Primary alcohol + NAD+ <=> Aldehyde + NADH + H+ (R00623, EC 1.1.1.1). Catalysed by S-(hydroxymethyl)glutathione dehydrogenase / alcohol dehydrogenase: APA32_12700; alcohol dehydrogenase, propanol-preferring: APA32_08590, APA32_00250.
Aldehyde <=> Fatty acid. Aldehyde + NAD+ + H2O <=> Fatty acid + NADH + H+ (R00631, EC 1.2.1.3). Catalysed by aldehyde dehydrogenase (NAD+): APA32_20430.
